A KEGG organism pathway
Organism: Leptospira interrogans serovar Lai IPAV (Prokaryotes > Bacteria > Spirochaetota > Leptospira)
The steps and any description are KEGG's general ones. This genome's genes are matched to them by orthology.

Reactions:
3-Cyano-L-alanine => gamma-Glutamyl-beta-cyanoalanine. 3-Cyano-L-alanine + L-Glutamate <=> gamma-Glutamyl-beta-cyanoalanine + H2O (R03970, EC 2.3.2.2). Catalysed by gamma-glutamyltranspeptidase / glutathione hydrolase: ggt (LIF_A1708).
3-Aminopropiononitrile => gamma-Glutamyl-beta-aminopropiononitrile. 3-Aminopropiononitrile + L-Glutamate <=> gamma-Glutamyl-beta-aminopropiononitrile + H2O (R03971, EC 2.3.2.2). Catalysed by gamma-glutamyltranspeptidase / glutathione hydrolase: ggt.
Glycine <=> L-Serine. 5,10-Methylenetetrahydrofolate + Glycine + H2O <=> Tetrahydrofolate + L-Serine (R00945, EC 2.1.2.1). Catalysed by glycine hydroxymethyltransferase: glyA (LIF_A1127).

The pathway described above: Cyanoamino acid metabolism - Leptospira interrogans serovar Lai IPAV
KEGG pathway lie00460
Class: Metabolism > Metabolism of other amino acids
